Lysine metabolism in Enterococcus asini ATCC 700915
Subsystem of AGORA 1.03 Enterococcus asini ATCC 700915, a genome-scale metabolic model of Enterococcus asini ATCC 700915. It holds 8 reactions and 5 genes.

1. Lysine biosynthesis AAA pathway 2/AcetylCoA to Lysine
   N2-Acetyl-L-aminoadipyl-delta-phosphate + NADPH → N2-Acetyl-L-aminoadipate semialdehyde + NADP+ + phosphate  (cytosol)
   Genes: g.30358.CDS.614

2. N-acetyl-L,L-diaminopimelate deacetylase irreversible
   H2O + N6-Acetyl-LL-2,6-diaminoheptanedioate → LL-2,6-Diaminoheptanedioate + acetate  (cytosol)
   Genes: g.30358.CDS.1901

3. diaminopimelate epimerase, EC 5.1.1.7
   LL-2,6-Diaminoheptanedioate ⇌ meso-2,6-Diaminoheptanedioate  (cytosol)
   Genes: g.30358.CDS.1391

4. diaminopimelate decarboxylase, EC 4.1.1.20
   meso-2,6-Diaminoheptanedioate + H+ → CO2 + L-lysinium(1+)  (cytosol)
   Genes: g.30358.CDS.1563

5. Dihydrodipicolinate reductase (NADPH), reversible
   2,3-Dihydrodipicolinate + H+ + NADPH ⇌ NADP+ + 2,3,4,5-Tetrahydrodipicolinate  (cytosol)

6. L,L-diaminopimelate aminotransferase (irreversible)
   L-glutamate(1-) + H2O + H+ + 2,3,4,5-Tetrahydrodipicolinate → LL-2,6-Diaminoheptanedioate + 2-Oxoglutarate  (cytosol)

7. Acetyl-L,L-diaminopimelate aminotransferase
   2-Oxoglutarate + N6-Acetyl-LL-2,6-diaminoheptanedioate ⇌ N Acetyl L 2 amino 6 oxopimelate + L-glutamate(1-)  (cytosol)
   Genes: g.30358.CDS.369

8. L-2-Amino-6-oxopimelate conversion to 2,3,4,5-Tetrahydrodipicolinate (spontaneous)
   L-2-Amino-6-oxopimelate → H2O + H+ + 2,3,4,5-Tetrahydrodipicolinate  (cytosol)
   Genes: unknown gene

Genes: g.30358.CDS.614, g.30358.CDS.369, g.30358.CDS.1901, g.30358.CDS.1563, g.30358.CDS.1391